Skeletal Muscle ['T1(81398)'] (ACabbia/tissueModels-distance): VITAMIN A METABOLISM
Organism: an organism or community that the file does not name
10 reactions and 14 genes.
The model file names no subsystems; reactions are grouped by the subsystem or pathway that their identifiers have in BiGG, VMH, KEGG or MetaCyc, so a group may be only a fragment of its pathway.

1. 13-cis-retinoic acid isomerase (RAI3)
   all-trans-retinoate <-> isotretinoin  (cytoplasm)
   Genes: HGNC:4632 or HGNC:4632 or HGNC:4638 or HGNC:4626

2. RE2147 (RE2147C)
   isotretinoin + H+ + UDP-alpha-D-glucuronate(3-) -> 1-O-all-trans-retinoyl-beta-glucuronic acid + UDP(3-)  (cytoplasm)
   Genes: HGNC:12530

3. retinol dehydrogenase (9-cis,NADH) (RDH2), EC 1.1.1.315
   NAD(1-) + all-trans-retinol <-> H+ + NADH(2-) + all-trans-retinal  (cytoplasm)
   Genes: HGNC:9940

4. retinol dehydrogenase (all-trans) (RDH1), EC 1.1.1.1, 1.1.1.105
   NAD(1-) + All-trans-Retinol <-> H+ + NADH(2-) + All-trans-Retinal  (cytoplasm)
   Genes: HGNC:29674 or HGNC:9940

5. retinol dehydrogenase (11-cis,NADH) (RDH3), EC 1.1.1.315
   NAD(1-) + 11-cis-retinol <-> H+ + NADH(2-) + 11-cis-retinal  (cytoplasm)
   Genes: HGNC:9940

6. retinol dehydrogenase (9-cis,NADPH) (RDH2a), EC 1.1.1.-
   NADP(3-) + all-trans-retinol -> H+ + NADPH(4-) + all-trans-retinal  (cytoplasm)
   Genes: HGNC:14423 or HGNC:17964 or HGNC:19977 or HGNC:19978 or HGNC:19979 or HGNC:30311

7. retinol dehydrogenase (11-cis,NADPH) (RDH3a), EC 1.1.1.-
   NADP(3-) + 11-cis-retinol -> H+ + NADPH(4-) + 11-cis-retinal  (cytoplasm)
   Genes: HGNC:17964 or HGNC:19977 or HGNC:19978 or HGNC:19979 or HGNC:30311

8. retinol dehydrogenase (all-trans,NADPH) (RDH1a), EC 1.1.1.-, 1.1.1.300
   NADP(3-) + All-trans-Retinol -> H+ + NADPH(4-) + All-trans-Retinal  (cytoplasm)
   Genes: HGNC:14423 or HGNC:17964 or HGNC:19975 or HGNC:19977 or HGNC:19978 or HGNC:19979 or HGNC:30311

9. retinol acyltransferase (RETFA)
   fatty acyl-CoA + All-trans-Retinol -> coenzyme A(4-) + 4 H+ + fatty acid retinol  (cytoplasm)

10. retinyl ester hydrolase (RETH)
   H2O + fatty acid retinol -> fatty acid anion + H+ + All-trans-Retinol  (cytoplasm)
   Genes: HGNC:24887